One subsystem of bin2_IDBA_re-assembly_contigs.fa_assembly.RAST.mdl (vicru93/Community-scale-metabolic-modelling-in-AD), a genome-scale metabolic model of an organism or community that the file does not name: 31 reactions and 34 genes.
The model file names no subsystems; reactions are grouped by the subsystem or pathway that their identifiers have in BiGG, VMH, KEGG or MetaCyc, so a group may be only a fragment of its pathway.

reaction | equation | compartment | EC | gene rule | PMID
(3R)-3-Hydroxybutanoyl-[acyl-carrier-protein] hydro-lyase | (R)-3-Hydroxyoctanoyl-[acyl-carrier protein] ⇌ H2O + (2E)-Octenoyl-[acp] | cytosol | 4.2.1.58, 4.2.1.61, 2.3.1.86, 2.3.1.85, 4.2.1.59 | bin2_IDBA_re-assembly_contigs.fa_assembly.RAST.CDS.1994_mRNA and bin2_IDBA_re-assembly_contigs.fa_assembly.RAST.CDS.1994 | -
biotin-carboxyl-carrier-protein:carbon-dioxide ligase (ADP-forming) | ATP + H2CO3 + Holo-[carboxylase] → ADP + Phosphate + H+ + Carboxybiotin-carboxyl-carrier protein | cytosol | 6.3.4.14 | bin2_IDBA_re-assembly_contigs.fa_assembly.RAST.CDS.587_mRNA and bin2_IDBA_re-assembly_contigs.fa_assembly.RAST.CDS.587 and bin2_IDBA_re-assembly_contigs.fa_assembly.RAST.CDS.963 and bin2_IDBA_re-assembly_contigs.fa_assembly.RAST.CDS.588_mRNA and bin2_IDBA_re-assembly_contigs.fa_assembly.RAST.CDS.588 | -
(3R)-3-Hydroxybutanoyl-[acyl-carrier-protein] hydro-lyase | (R)-3-Hydroxybutanoyl-[acyl-carrier protein] ⇌ H2O + But-2-enoyl-[acyl-carrier protein] | cytosol | 4.2.1.58 | bin2_IDBA_re-assembly_contigs.fa_assembly.RAST.CDS.1994_mRNA and bin2_IDBA_re-assembly_contigs.fa_assembly.RAST.CDS.1994 | -
(3R)-3-Hydroxypalmitoyl-[acyl-carrier-protein] hydro-lyase | HMA ⇌ H2O + (2E)-Tetradecenoyl-[acp] | cytosol | 2.3.1.86, 4.2.1.61, 2.3.1.85, 4.2.1.59 | bin2_IDBA_re-assembly_contigs.fa_assembly.RAST.CDS.1994_mRNA and bin2_IDBA_re-assembly_contigs.fa_assembly.RAST.CDS.1994 | -
[Acyl-carrier-protein] acetyltransferase | CoA + H+ + hexadecanoyl-acp ⇌ Palmitoyl-CoA + ACP | cytosol | - | bin2_IDBA_re-assembly_contigs.fa_assembly.RAST.CDS.1523 and bin2_IDBA_re-assembly_contigs.fa_assembly.RAST.CDS.1523_mRNA | -
Malonyl-CoA:[acyl-carrier-protein] S-malonyltransferase | H+ + Malonyl-CoA + ACP ⇌ CoA + Malonyl-acyl-carrierprotein- | cytosol | 2.3.1.39, 2.3.1.86, 2.3.1.85 | bin2_IDBA_re-assembly_contigs.fa_assembly.RAST.CDS.1523 and bin2_IDBA_re-assembly_contigs.fa_assembly.RAST.CDS.1525_mRNA and bin2_IDBA_re-assembly_contigs.fa_assembly.RAST.CDS.1523_mRNA and bin2_IDBA_re-assembly_contigs.fa_assembly.RAST.CDS.1525 | -
butyryl-[acyl-carrier protein]:malonyl-[acyl-carrier-protein] C-acyltransferase (decarboxylating) | Butyryl-ACP + Malonyl-acyl-carrierprotein- → CO2 + 3-Oxohexanoyl-[acp] + ACP | cytosol | 2.3.1.41, 2.3.1.180, 2.3.1.179, 2.3.1.86, 2.3.1.85 | (bin2_IDBA_re-assembly_contigs.fa_assembly.RAST.CDS.2765_mRNA and bin2_IDBA_re-assembly_contigs.fa_assembly.RAST.CDS.2220_mRNA and bin2_IDBA_re-assembly_contigs.fa_assembly.RAST.CDS.2765 and bin2_IDBA_re-assembly_contigs.fa_assembly.RAST.CDS.2066_mRNA and bin2_IDBA_re-assembly_contigs.fa_assembly.RAST.CDS.1522_mRNA and bin2_IDBA_re-assembly_contigs.fa_assembly.RAST.CDS.1522 and bin2_IDBA_re-assembly_contigs.fa_assembly.RAST.CDS.2220 and bin2_IDBA_re-assembly_contigs.fa_assembly.RAST.CDS.2066) or (bin2_IDBA_re-assembly_contigs.fa_assembly.RAST.CDS.219 and bin2_IDBA_re-assembly_contigs.fa_assembly.RAST.CDS.1526 and bin2_IDBA_re-assembly_contigs.fa_assembly.RAST.CDS.1526_mRNA and bin2_IDBA_re-assembly_contigs.fa_assembly.RAST.CDS.219_mRNA) | -
(3R)-3-Hydroxyhexanoyl-[acyl-carrier-protein]:NADP+ oxidoreductase | NADP + D-3-Hydroxyhexanoyl-[acp] ⇌ NADPH + 3-Oxohexanoyl-[acp] | cytosol | 2.3.1.86, 2.3.1.85, 1.1.1.100 | bin2_IDBA_re-assembly_contigs.fa_assembly.RAST.CDS.1524 | -
acetyl-CoA:[acyl-carrier-protein] S-acetyltransferase | Acetyl-CoA + ACP ⇌ CoA + Acetyl-ACP | cytosol | 2.3.1.38, 2.3.1.179, 2.3.1.180, 2.3.1.86, 2.3.1.85 | bin2_IDBA_re-assembly_contigs.fa_assembly.RAST.CDS.1525_mRNA and bin2_IDBA_re-assembly_contigs.fa_assembly.RAST.CDS.1525 | -
Acyl-[acyl-carrier-protein]:malonyl-[acyl-carrier-protein] C-acyltransferase (decarboxylating) | Malonyl-acyl-carrierprotein- + Acetyl-ACP → CO2 + Acetoacetyl-ACP + ACP | cytosol | 2.3.1.41, 2.3.1.180, 2.3.1.179, 2.3.1.86, 2.3.1.85 | (bin2_IDBA_re-assembly_contigs.fa_assembly.RAST.CDS.2765_mRNA and bin2_IDBA_re-assembly_contigs.fa_assembly.RAST.CDS.2220_mRNA and bin2_IDBA_re-assembly_contigs.fa_assembly.RAST.CDS.2765 and bin2_IDBA_re-assembly_contigs.fa_assembly.RAST.CDS.2066_mRNA and bin2_IDBA_re-assembly_contigs.fa_assembly.RAST.CDS.1522_mRNA and bin2_IDBA_re-assembly_contigs.fa_assembly.RAST.CDS.1522 and bin2_IDBA_re-assembly_contigs.fa_assembly.RAST.CDS.2220 and bin2_IDBA_re-assembly_contigs.fa_assembly.RAST.CDS.2066) or (bin2_IDBA_re-assembly_contigs.fa_assembly.RAST.CDS.219 and bin2_IDBA_re-assembly_contigs.fa_assembly.RAST.CDS.1526 and bin2_IDBA_re-assembly_contigs.fa_assembly.RAST.CDS.1526_mRNA and bin2_IDBA_re-assembly_contigs.fa_assembly.RAST.CDS.219_mRNA) | -
(3R)-3-Hydroxybutanoyl-[acyl-carrier protein]:NADP+ oxidoreductase | NADP + (R)-3-Hydroxybutanoyl-[acyl-carrier protein] ⇌ NADPH + Acetoacetyl-ACP | cytosol | 2.3.1.86, 2.3.1.85, 1.1.1.100 | bin2_IDBA_re-assembly_contigs.fa_assembly.RAST.CDS.1524 | -
hexanoyl-[acyl-carrier protein]:malonyl-[acyl-carrier-protein] C-acyltransferase (decarboxylating) | H+ + Hexanoyl-ACP + Malonyl-acyl-carrierprotein- → CO2 + 3-oxooctanoyl-acp + ACP | cytosol | 2.3.1.41, 2.3.1.180, 2.3.1.179, 2.3.1.86, 2.3.1.85 | (bin2_IDBA_re-assembly_contigs.fa_assembly.RAST.CDS.2765_mRNA and bin2_IDBA_re-assembly_contigs.fa_assembly.RAST.CDS.2220_mRNA and bin2_IDBA_re-assembly_contigs.fa_assembly.RAST.CDS.2765 and bin2_IDBA_re-assembly_contigs.fa_assembly.RAST.CDS.2066_mRNA and bin2_IDBA_re-assembly_contigs.fa_assembly.RAST.CDS.1522_mRNA and bin2_IDBA_re-assembly_contigs.fa_assembly.RAST.CDS.1522 and bin2_IDBA_re-assembly_contigs.fa_assembly.RAST.CDS.2220 and bin2_IDBA_re-assembly_contigs.fa_assembly.RAST.CDS.2066) or (bin2_IDBA_re-assembly_contigs.fa_assembly.RAST.CDS.219 and bin2_IDBA_re-assembly_contigs.fa_assembly.RAST.CDS.1526 and bin2_IDBA_re-assembly_contigs.fa_assembly.RAST.CDS.1526_mRNA and bin2_IDBA_re-assembly_contigs.fa_assembly.RAST.CDS.219_mRNA) | -
(3R)-3-Hydroxyoctanoyl-[acyl-carrier-protein]:NADP+ oxidoreductase | NADP + (R)-3-Hydroxyoctanoyl-[acyl-carrier protein] ⇌ NADPH + H+ + 3-oxooctanoyl-acp | cytosol | 2.3.1.86, 2.3.1.85, 1.1.1.100 | bin2_IDBA_re-assembly_contigs.fa_assembly.RAST.CDS.1524 | -
FabH | Acetyl-CoA + Malonyl-acyl-carrierprotein- → CoA + CO2 + Acetoacetyl-ACP | cytosol | 2.3.1.180 | bin2_IDBA_re-assembly_contigs.fa_assembly.RAST.CDS.1522 and bin2_IDBA_re-assembly_contigs.fa_assembly.RAST.CDS.2220 and bin2_IDBA_re-assembly_contigs.fa_assembly.RAST.CDS.2066 and bin2_IDBA_re-assembly_contigs.fa_assembly.RAST.CDS.2765 | -
Decanoyl-[acyl-carrier protein]:malonyl-[acyl-carrier-protein] C-acyltransferase (decarboxylating) | Decanoyl-ACP + Malonyl-acyl-carrierprotein- → CO2 + 3-oxododecanoyl-acp + ACP | cytosol | 2.3.1.41, 2.3.1.180, 2.3.1.179, 2.3.1.86, 2.3.1.85 | (bin2_IDBA_re-assembly_contigs.fa_assembly.RAST.CDS.2765_mRNA and bin2_IDBA_re-assembly_contigs.fa_assembly.RAST.CDS.2220_mRNA and bin2_IDBA_re-assembly_contigs.fa_assembly.RAST.CDS.2765 and bin2_IDBA_re-assembly_contigs.fa_assembly.RAST.CDS.2066_mRNA and bin2_IDBA_re-assembly_contigs.fa_assembly.RAST.CDS.1522_mRNA and bin2_IDBA_re-assembly_contigs.fa_assembly.RAST.CDS.1522 and bin2_IDBA_re-assembly_contigs.fa_assembly.RAST.CDS.2220 and bin2_IDBA_re-assembly_contigs.fa_assembly.RAST.CDS.2066) or (bin2_IDBA_re-assembly_contigs.fa_assembly.RAST.CDS.219 and bin2_IDBA_re-assembly_contigs.fa_assembly.RAST.CDS.1526 and bin2_IDBA_re-assembly_contigs.fa_assembly.RAST.CDS.1526_mRNA and bin2_IDBA_re-assembly_contigs.fa_assembly.RAST.CDS.219_mRNA) | -
(3R)-3-Hydroxydodecanoyl-[acyl-carrier-protein]:NADP+ oxidoreductase | NADP + D-3-Hydroxydodecanoyl-[acp] ⇌ NADPH + 3-oxododecanoyl-acp | cytosol | 2.3.1.86, 2.3.1.85, 1.1.1.100 | bin2_IDBA_re-assembly_contigs.fa_assembly.RAST.CDS.1524 | -
dodecanoyl-[acyl-carrier-protein]:malonyl-[acyl-carrier-protein] C-acyltransferase (decarboxylating) | Dodecanoyl-ACP + Malonyl-acyl-carrierprotein- → CO2 + 3-oxotetradecanoyl-acp + ACP | cytosol | 2.3.1.41, 2.3.1.180, 2.3.1.179, 2.3.1.86, 2.3.1.85 | (bin2_IDBA_re-assembly_contigs.fa_assembly.RAST.CDS.2765_mRNA and bin2_IDBA_re-assembly_contigs.fa_assembly.RAST.CDS.2220_mRNA and bin2_IDBA_re-assembly_contigs.fa_assembly.RAST.CDS.2765 and bin2_IDBA_re-assembly_contigs.fa_assembly.RAST.CDS.2066_mRNA and bin2_IDBA_re-assembly_contigs.fa_assembly.RAST.CDS.1522_mRNA and bin2_IDBA_re-assembly_contigs.fa_assembly.RAST.CDS.1522 and bin2_IDBA_re-assembly_contigs.fa_assembly.RAST.CDS.2220 and bin2_IDBA_re-assembly_contigs.fa_assembly.RAST.CDS.2066) or (bin2_IDBA_re-assembly_contigs.fa_assembly.RAST.CDS.219 and bin2_IDBA_re-assembly_contigs.fa_assembly.RAST.CDS.1526 and bin2_IDBA_re-assembly_contigs.fa_assembly.RAST.CDS.1526_mRNA and bin2_IDBA_re-assembly_contigs.fa_assembly.RAST.CDS.219_mRNA) | -
(3R)-3-Hydroxytetradecanoyl-[acyl-carrier-protein]:NADP+ oxidoreductase | NADP + HMA ⇌ NADPH + 3-oxotetradecanoyl-acp | cytosol | 2.3.1.86, 2.3.1.85, 1.1.1.100 | bin2_IDBA_re-assembly_contigs.fa_assembly.RAST.CDS.1524 | -
Tetradecanoyl-[acyl-carrier protein]:malonyl-[acyl-carrier-protein] C-acyltransferase (decarboxylating) | Myristoyl-ACP + Malonyl-acyl-carrierprotein- → CO2 + 3-oxohexadecanoyl-acp + ACP | cytosol | 2.3.1.41, 2.3.1.180, 2.3.1.179, 2.3.1.86, 2.3.1.85 | (bin2_IDBA_re-assembly_contigs.fa_assembly.RAST.CDS.2765_mRNA and bin2_IDBA_re-assembly_contigs.fa_assembly.RAST.CDS.2220_mRNA and bin2_IDBA_re-assembly_contigs.fa_assembly.RAST.CDS.2765 and bin2_IDBA_re-assembly_contigs.fa_assembly.RAST.CDS.2066_mRNA and bin2_IDBA_re-assembly_contigs.fa_assembly.RAST.CDS.1522_mRNA and bin2_IDBA_re-assembly_contigs.fa_assembly.RAST.CDS.1522 and bin2_IDBA_re-assembly_contigs.fa_assembly.RAST.CDS.2220 and bin2_IDBA_re-assembly_contigs.fa_assembly.RAST.CDS.2066) or (bin2_IDBA_re-assembly_contigs.fa_assembly.RAST.CDS.219 and bin2_IDBA_re-assembly_contigs.fa_assembly.RAST.CDS.1526 and bin2_IDBA_re-assembly_contigs.fa_assembly.RAST.CDS.1526_mRNA and bin2_IDBA_re-assembly_contigs.fa_assembly.RAST.CDS.219_mRNA) | -
(3R)-3-Hydroxypalmitoyl-[acyl-carrier-protein]:NADP+ oxidoreductase | NADP + R-3-hydroxypalmitoyl-acyl-carrierprotein- ⇌ NADPH + 3-oxohexadecanoyl-acp | cytosol | 2.3.1.86, 2.3.1.85, 1.1.1.100 | bin2_IDBA_re-assembly_contigs.fa_assembly.RAST.CDS.1524 | -
Octanoyl-[acyl-carrier protein]:malonyl-[acyl-carrier-protein] C-acyltransferase (decarboxylating) | Octanoyl-ACP + Malonyl-acyl-carrierprotein- → CO2 + 3-oxodecanoyl-acp + ACP | cytosol | 2.3.1.41, 2.3.1.180, 2.3.1.179, 2.3.1.86, 2.3.1.85 | (bin2_IDBA_re-assembly_contigs.fa_assembly.RAST.CDS.2765_mRNA and bin2_IDBA_re-assembly_contigs.fa_assembly.RAST.CDS.2220_mRNA and bin2_IDBA_re-assembly_contigs.fa_assembly.RAST.CDS.2765 and bin2_IDBA_re-assembly_contigs.fa_assembly.RAST.CDS.2066_mRNA and bin2_IDBA_re-assembly_contigs.fa_assembly.RAST.CDS.1522_mRNA and bin2_IDBA_re-assembly_contigs.fa_assembly.RAST.CDS.1522 and bin2_IDBA_re-assembly_contigs.fa_assembly.RAST.CDS.2220 and bin2_IDBA_re-assembly_contigs.fa_assembly.RAST.CDS.2066) or (bin2_IDBA_re-assembly_contigs.fa_assembly.RAST.CDS.219 and bin2_IDBA_re-assembly_contigs.fa_assembly.RAST.CDS.1526 and bin2_IDBA_re-assembly_contigs.fa_assembly.RAST.CDS.1526_mRNA and bin2_IDBA_re-assembly_contigs.fa_assembly.RAST.CDS.219_mRNA) | -
(3R)-3-Hydroxydecanoyl-[acyl-carrier-protein]:NADP+ oxidoreductase | NADP + (R)-3-Hydroxydecanoyl-[acyl-carrier protein] ⇌ NADPH + H+ + 3-oxodecanoyl-acp | cytosol | 2.3.1.86, 2.3.1.85, 1.1.1.100 | bin2_IDBA_re-assembly_contigs.fa_assembly.RAST.CDS.1524 | -
fatty-acid--CoA ligase (hexadecenoate), peroxisomal | ATP + CoA + hexadecenoate → PPi + AMP + Hexadecenoyl-CoA | cytosol | - | bin2_IDBA_re-assembly_contigs.fa_assembly.RAST.CDS.1718_mRNA and bin2_IDBA_re-assembly_contigs.fa_assembly.RAST.CDS.2000_mRNA and bin2_IDBA_re-assembly_contigs.fa_assembly.RAST.CDS.1718 and bin2_IDBA_re-assembly_contigs.fa_assembly.RAST.CDS.1678 and bin2_IDBA_re-assembly_contigs.fa_assembly.RAST.CDS.1678_mRNA and bin2_IDBA_re-assembly_contigs.fa_assembly.RAST.CDS.2000 | -
(3R)-3-Hydroxybutanoyl-[acyl-carrier-protein] hydro-lyase | D-3-Hydroxyhexanoyl-[acp] ⇌ H2O + (2E)-Hexenoyl-[acp] | cytosol | 2.3.1.86, 4.2.1.58, 2.3.1.85, 4.2.1.59 | bin2_IDBA_re-assembly_contigs.fa_assembly.RAST.CDS.1994_mRNA and bin2_IDBA_re-assembly_contigs.fa_assembly.RAST.CDS.1994 | -
Palmitate:CoA ligase (AMP-forming) | ATP + CoA + Palmitate → PPi + AMP + H+ + Palmitoyl-CoA | cytosol | 6.2.1.3 | bin2_IDBA_re-assembly_contigs.fa_assembly.RAST.CDS.1718_mRNA and bin2_IDBA_re-assembly_contigs.fa_assembly.RAST.CDS.2000_mRNA and bin2_IDBA_re-assembly_contigs.fa_assembly.RAST.CDS.1718 and bin2_IDBA_re-assembly_contigs.fa_assembly.RAST.CDS.1678 and bin2_IDBA_re-assembly_contigs.fa_assembly.RAST.CDS.1678_mRNA and bin2_IDBA_re-assembly_contigs.fa_assembly.RAST.CDS.2000 | -
(3R)-3-Hydroxybutanoyl-[acyl-carrier-protein] hydro-lyase | D-3-Hydroxydodecanoyl-[acp] ⇌ H2O + (2E)-Dodecenoyl-[acp] | cytosol | 4.2.1.58, 4.2.1.61, 2.3.1.86, 2.3.1.85, 4.2.1.60, 4.2.1.59 | bin2_IDBA_re-assembly_contigs.fa_assembly.RAST.CDS.1994_mRNA and bin2_IDBA_re-assembly_contigs.fa_assembly.RAST.CDS.1994 | -
Dodecanoyl-[acyl-carrier protein]:malonyl-CoA C-acyltransferase(decarboxylating, oxoacyl- and enoyl-reducing) | NADH + 2 H+ + (2E)-Dodecenoyl-[acp] → NAD + Dodecanoyl-ACP | cytosol | 2.3.1.86, 1.3.1.9 | - | -
Acetyl-CoA:carbon-dioxide ligase (ADP-forming) | ATP + Acetyl-CoA + H2CO3 → ADP + Phosphate + H+ + Malonyl-CoA | cytosol | 6.4.1.2 | (bin2_IDBA_re-assembly_contigs.fa_assembly.RAST.CDS.1050_mRNA and bin2_IDBA_re-assembly_contigs.fa_assembly.RAST.CDS.1050) or (bin2_IDBA_re-assembly_contigs.fa_assembly.RAST.CDS.1691 and bin2_IDBA_re-assembly_contigs.fa_assembly.RAST.CDS.1691_mRNA) | -
(3R)-3-Hydroxypalmitoyl-[acyl-carrier-protein] hydro-lyase | R-3-hydroxypalmitoyl-acyl-carrierprotein- ⇌ H2O + (2E)-Hexadecenoyl-[acp] | cytosol | 2.3.1.86, 2.3.1.85, 4.2.1.61 | bin2_IDBA_re-assembly_contigs.fa_assembly.RAST.CDS.1994_mRNA and bin2_IDBA_re-assembly_contigs.fa_assembly.RAST.CDS.1994 | -
(3R)-3-Hydroxybutanoyl-[acyl-carrier-protein] hydro-lyase | (R)-3-Hydroxydecanoyl-[acyl-carrier protein] ⇌ H2O + H+ + (2E)-Decenoyl-[acp] | cytosol | 4.2.1.58, 4.2.1.61, 2.3.1.86, 2.3.1.85, 4.2.1.60 | bin2_IDBA_re-assembly_contigs.fa_assembly.RAST.CDS.1994_mRNA and bin2_IDBA_re-assembly_contigs.fa_assembly.RAST.CDS.1994 | -
Decanoyl-[acyl-carrier protein]:malonyl-CoA C-acyltransferase(decarboxylating, oxoacyl- and enoyl-reducing and thioester-hydrolysing) | NADPH + 2 H+ + (2E)-Decenoyl-[acp] → NADP + Decanoyl-ACP | cytosol | 2.3.1.85, 1.3.1.10 | - | -

Genes: bin2_IDBA_re-assembly_contigs.fa_assembly.RAST.CDS.1994_mRNA, bin2_IDBA_re-assembly_contigs.fa_assembly.RAST.CDS.1994, bin2_IDBA_re-assembly_contigs.fa_assembly.RAST.CDS.2765_mRNA, bin2_IDBA_re-assembly_contigs.fa_assembly.RAST.CDS.2220_mRNA, bin2_IDBA_re-assembly_contigs.fa_assembly.RAST.CDS.2765, bin2_IDBA_re-assembly_contigs.fa_assembly.RAST.CDS.2066_mRNA, bin2_IDBA_re-assembly_contigs.fa_assembly.RAST.CDS.1522_mRNA, bin2_IDBA_re-assembly_contigs.fa_assembly.RAST.CDS.1522, bin2_IDBA_re-assembly_contigs.fa_assembly.RAST.CDS.2220, bin2_IDBA_re-assembly_contigs.fa_assembly.RAST.CDS.2066, bin2_IDBA_re-assembly_contigs.fa_assembly.RAST.CDS.219, bin2_IDBA_re-assembly_contigs.fa_assembly.RAST.CDS.1526, bin2_IDBA_re-assembly_contigs.fa_assembly.RAST.CDS.1526_mRNA, bin2_IDBA_re-assembly_contigs.fa_assembly.RAST.CDS.219_mRNA, bin2_IDBA_re-assembly_contigs.fa_assembly.RAST.CDS.587_mRNA, bin2_IDBA_re-assembly_contigs.fa_assembly.RAST.CDS.587, bin2_IDBA_re-assembly_contigs.fa_assembly.RAST.CDS.963, bin2_IDBA_re-assembly_contigs.fa_assembly.RAST.CDS.588_mRNA, bin2_IDBA_re-assembly_contigs.fa_assembly.RAST.CDS.588, bin2_IDBA_re-assembly_contigs.fa_assembly.RAST.CDS.1523, bin2_IDBA_re-assembly_contigs.fa_assembly.RAST.CDS.1523_mRNA, bin2_IDBA_re-assembly_contigs.fa_assembly.RAST.CDS.1524, bin2_IDBA_re-assembly_contigs.fa_assembly.RAST.CDS.1525_mRNA, bin2_IDBA_re-assembly_contigs.fa_assembly.RAST.CDS.1525, bin2_IDBA_re-assembly_contigs.fa_assembly.RAST.CDS.1718_mRNA, bin2_IDBA_re-assembly_contigs.fa_assembly.RAST.CDS.2000_mRNA, bin2_IDBA_re-assembly_contigs.fa_assembly.RAST.CDS.1718, bin2_IDBA_re-assembly_contigs.fa_assembly.RAST.CDS.1678, bin2_IDBA_re-assembly_contigs.fa_assembly.RAST.CDS.1678_mRNA, bin2_IDBA_re-assembly_contigs.fa_assembly.RAST.CDS.2000, bin2_IDBA_re-assembly_contigs.fa_assembly.RAST.CDS.1050_mRNA, bin2_IDBA_re-assembly_contigs.fa_assembly.RAST.CDS.1050, bin2_IDBA_re-assembly_contigs.fa_assembly.RAST.CDS.1691, bin2_IDBA_re-assembly_contigs.fa_assembly.RAST.CDS.1691_mRNA

Subsystem: Fatty acid biosynthesis